# De Novo Triacylglycerol Biosynthesis TG(10:0/i-17:0/18:0) (PW141424)

Organism: Mus musculus
Category: Metabolic
Propagated by homology from PW033112

## Reactions among these elements
1. Dihydroxyacetone phosphate + NADH => Glycerol 3-phosphate + NAD; catalysed by Glycerol-3-phosphate dehydrogenase [NAD(+)], cytoplasmic (Gpd1)
2. Decanoyl-CoA + Glycerol 3-phosphate => Coenzyme A + LysoPA(10:0/0:0); catalysed by Glycerol-3-phosphate acyltransferase (Gpam), glycerol-3-phosphate acyltransferase
3. LysoPA(10:0/0:0) + Isoheptadecanoyl-CoA => Coenzyme A + PA(10:0/i-17:0); catalysed by 1-Acyl-sn-glycerol-3-phosphate acyltransferase (Agpat2)
4. PA(10:0/i-17:0) + Water => DG(10:0/i-17:0/0:0) + Phosphate; catalysed by Phosphatidate phosphatase (Lpin1)
5. DG(10:0/i-17:0/0:0) + Stearoyl-CoA => TG(10:0/i-17:0/18:0) + Coenzyme A; catalysed by Diacylglycerol O-acyltransferase

## Proteins
Glycerol-3-phosphate dehydrogenase [NAD(+)], cytoplasmic (Gpd1, P13707); Glycerol-3-phosphate dehydrogenase [NAD(+)], cytoplasmic (Gpd1, Q5DTS5); Glycerol-3-phosphate acyltransferase; 1-acyl-sn-glycerol-3-phosphate acyltransferase

## Genes in the diagram
Gpam, Agpat1, Lpin1, Dgat1

## Metabolites
Coenzyme A; Decanoyl-CoA; DG(10:0/i-17:0/0:0); Dihydroxyacetone phosphate; Glycerol 3-phosphate; Hydrogen Ion; Isoheptadecanoyl-CoA; LysoPA(10:0/0:0); NAD; NADH; PA(10:0/i-17:0); Phosphate; Stearoyl-CoA; TG(10:0/i-17:0/18:0); Water

## Summary
A triglyceride (TG, triacylglycerol, TAG, or triacylglyceride) is an ester derived from glycerol and three fatty acids. Triglycerides are the main constituents of body fat in humans and other animals, as well as vegetable fat. They are also present in the blood to enable the bidirectional transference of adipose fat and blood glucose from the liver, and are a major component of human skin oils. (Wikipedia) De novo biosynthesis of triglycerides is also known as the phosphatidic acid pathway, and it is mainly associated with the liver and adipose tissue. All membrane-localized enzymes are coloured dark green in the image. First, dihydroxyacetone phosphate (or glycerone phosphate) from glycolysis is used by the cytosolic enzyme glycerol-3-phosphate dehydrogenase [NAD(+)] to synthesize sn-glycerol 3-phosphate. Second, the mitochondrial outer membrane enzyme glycerol-3-phosphate acyltransferase esterifies an acyl-group to the sn-1 position of sn-glycerol 3-phosphate to form 1-acyl-sn-glycerol 3-phosphate (lysophosphatidic acid or LPA). The next three steps are localized to the endoplasmic reticulum membrane. The enzyme 1-acyl-sn-glycerol-3-phosphate acyltransferase converts LPA into phosphatidic acid (1,2-diacyl-sn-glycerol 3-phosphate) by esterifying an acyl-group to the sn-2 position of the glycerol backbone. Next, magnesium-dependent phosphatidate phosphatase catalyzes the conversion of phosphatidic acid into diacylglycerol. Last, the enzyme diacylglycerol O-acyltransferase synthesizes triacylglycerol from diacylglycerol and a fatty acyl-CoA.